# beta-Alanine metabolism - Listeria monocytogenes 08-5923 (serotype 1/2a)
KEGG pathway lmy00410
Organism: Listeria monocytogenes 08-5923 (serotype 1/2a) (Prokaryotes > Bacteria > Bacilli > Listeria)
The steps and any description are KEGG's general ones. This genome's genes are matched to them by orthology.
Class: Metabolism > Metabolism of other amino acids

Reactions
  3-Oxopropanoate => Acetyl-CoA. 3-Oxopropanoate + CoA + NAD+ <=> Acetyl-CoA + CO2 + NADH + H+ (R00705, EC 1.2.1.18, 1.2.1.27). Catalysed by malonate-semialdehyde dehydrogenase (acetylating) / methylmalonate-semialdehyde dehydrogenase: LM5923_0416.
  3-Oxopropanoate => Acetyl-CoA. 3-Oxopropanoate + CoA + NADP+ <=> Acetyl-CoA + CO2 + NADPH + H+ (R00706, EC 1.2.1.18). Catalysed by malonate-semialdehyde dehydrogenase (acetylating) / methylmalonate-semialdehyde dehydrogenase: LM5923_0416.
  beta-Alanine => Pantothenate. ATP + (R)-Pantoate + beta-Alanine <=> AMP + Diphosphate + Pantothenate (R02473, EC 6.3.2.1). Catalysed by pantoate--beta-alanine ligase: panC (LM5923_2053).
  L-Aspartate => beta-Alanine. L-Aspartate <=> beta-Alanine + CO2 (R00489, EC 4.1.1.11, 4.1.1.15). Catalysed by aspartate 1-decarboxylase: panD (LM5923_2052); glutamate decarboxylase: LM5923_2578, LM5923_0479, LM5923_2512.
